Metabolic pathways - Pseudomonas aeruginosa MTB-1 (part 1 of 10)
KEGG pathway paem01100
Organism: Pseudomonas aeruginosa MTB-1 (Prokaryotes > Bacteria > other Gammaproteobacteria > Pseudomonas)
The steps and any description are KEGG's general ones. This genome's genes are matched to them by orthology.
Class: Pathway map

[Fatty acid biosynthesis, elongation (module M00083, complete in this genome)]
1) Acetyl-[acyl-carrier protein] + Malonyl-[acyl-carrier protein] <=> Acetoacetyl-[acp]. Acetyl-[acyl-carrier protein] + Malonyl-[acyl-carrier protein] <=> Acetoacetyl-[acp] + CO2 + Acyl-carrier protein (R04355, EC 2.3.1.179, 2.3.1.41). Catalysed by 3-oxoacyl-[acyl-carrier-protein] synthase I: U769_00520, U769_17700; 3-oxoacyl-[acyl-carrier-protein] synthase II: U769_10110, U769_18905.
2) Acetoacetyl-[acp] <=> (3R)-3-Hydroxybutanoyl-[acyl-carrier protein]. (3R)-3-Hydroxybutanoyl-[acyl-carrier protein] + NADP+ <=> Acetoacetyl-[acp] + NADPH + H+ (R04533, EC 1.1.1.100). Catalysed by 3-oxoacyl-[acyl-carrier protein] reductase: U769_00935, U769_04395, fabG (U769_10100), U769_18410, fabG (U769_23630), U769_26275, U769_30315.
3) (3R)-3-Hydroxybutanoyl-[acyl-carrier protein] <=> But-2-enoyl-[acyl-carrier protein]. (3R)-3-Hydroxybutanoyl-[acyl-carrier protein] <=> But-2-enoyl-[acyl-carrier protein] + H2O (R04428, EC 4.2.1.59). Catalysed by 3-hydroxyacyl-[acyl-carrier protein] dehydratase / trans-2-decenoyl-[acyl-carrier protein] isomerase: U769_17695; 3-hydroxyacyl-[acyl-carrier-protein] dehydratase: U769_06665.
4) But-2-enoyl-[acyl-carrier protein] <=> Butyryl-[acp]. Butyryl-[acp] + NAD+ <=> But-2-enoyl-[acyl-carrier protein] + NADH + H+ (R04429, EC 1.3.1.9). Catalysed by enoyl-[acyl-carrier protein] reductase I: U769_16645; enoyl-[acyl-carrier protein] reductase / trans-2-enoyl-CoA reductase (NAD+): U769_10185. Alternatively: Butyryl-[acp] + NADP+ <=> But-2-enoyl-[acyl-carrier protein] + NADPH + H+ (R04430, EC 1.3.1.10). Catalysed by enoyl-[acyl-carrier protein] reductase I: U769_16645.
5) Butyryl-[acp] + Malonyl-[acyl-carrier protein] <=> 3-Oxohexanoyl-[acp]. Butyryl-[acp] + Malonyl-[acyl-carrier protein] <=> 3-Oxohexanoyl-[acp] + CO2 + Acyl-carrier protein (R04952, EC 2.3.1.179, 2.3.1.41). Catalysed by 3-oxoacyl-[acyl-carrier-protein] synthase I: U769_00520, U769_17700; 3-oxoacyl-[acyl-carrier-protein] synthase II: U769_10110, U769_18905.
6) 3-Oxohexanoyl-[acp] <=> (3R)-3-Hydroxyhexanoyl-[acyl-carrier protein]. (3R)-3-Hydroxyhexanoyl-[acyl-carrier protein] + NADP+ <=> 3-Oxohexanoyl-[acp] + NADPH + H+ (R04953, EC 1.1.1.100). Catalysed by 3-oxoacyl-[acyl-carrier protein] reductase: U769_00935, U769_04395, fabG, U769_18410, U769_26275, U769_30315.
7) (3R)-3-Hydroxyhexanoyl-[acyl-carrier protein] <=> trans-Hex-2-enoyl-[acp]. (3R)-3-Hydroxyhexanoyl-[acyl-carrier protein] <=> trans-Hex-2-enoyl-[acp] + H2O (R04954, EC 4.2.1.59). Catalysed by 3-hydroxyacyl-[acyl-carrier protein] dehydratase / trans-2-decenoyl-[acyl-carrier protein] isomerase: U769_17695; 3-hydroxyacyl-[acyl-carrier-protein] dehydratase: U769_06665.
8) trans-Hex-2-enoyl-[acp] <=> Hexanoyl-[acp]. Hexanoyl-[acp] + NAD+ <=> trans-Hex-2-enoyl-[acp] + NADH + H+ (R04955, EC 1.3.1.9). Catalysed by enoyl-[acyl-carrier protein] reductase I: U769_16645; enoyl-[acyl-carrier protein] reductase / trans-2-enoyl-CoA reductase (NAD+): U769_10185. Alternatively: Hexanoyl-[acp] + NADP+ <=> trans-Hex-2-enoyl-[acp] + NADPH + H+ (R04956, EC 1.3.1.10). Catalysed by enoyl-[acyl-carrier protein] reductase I: U769_16645.
9) Hexanoyl-[acp] + Malonyl-[acyl-carrier protein] <=> 3-Oxooctanoyl-[acp]. Hexanoyl-[acp] + Malonyl-[acyl-carrier protein] <=> 3-Oxooctanoyl-[acp] + CO2 + Acyl-carrier protein (R04957, EC 2.3.1.179, 2.3.1.41). Catalysed by 3-oxoacyl-[acyl-carrier-protein] synthase I: U769_00520, U769_17700; 3-oxoacyl-[acyl-carrier-protein] synthase II: U769_10110, U769_18905.
10) 3-Oxooctanoyl-[acp] <=> (3R)-3-Hydroxyoctanoyl-[acyl-carrier protein]. (3R)-3-Hydroxyoctanoyl-[acyl-carrier protein] + NADP+ <=> 3-Oxooctanoyl-[acp] + NADPH + H+ (R04536, EC 1.1.1.100). Catalysed by 3-oxoacyl-[acyl-carrier protein] reductase: U769_00935, U769_04395, fabG, U769_18410, U769_26275, U769_30315.
11) (3R)-3-Hydroxyoctanoyl-[acyl-carrier protein] <=> trans-Oct-2-enoyl-[acp]. (3R)-3-Hydroxyoctanoyl-[acyl-carrier protein] <=> trans-Oct-2-enoyl-[acp] + H2O (R04537, EC 4.2.1.59). Catalysed by 3-hydroxyacyl-[acyl-carrier protein] dehydratase / trans-2-decenoyl-[acyl-carrier protein] isomerase: U769_17695; 3-hydroxyacyl-[acyl-carrier-protein] dehydratase: U769_06665.
12) trans-Oct-2-enoyl-[acp] <=> Octanoyl-[acp]. Octanoyl-[acp] + NAD+ <=> trans-Oct-2-enoyl-[acp] + NADH + H+ (R04958, EC 1.3.1.9). Catalysed by enoyl-[acyl-carrier protein] reductase I: U769_16645; enoyl-[acyl-carrier protein] reductase / trans-2-enoyl-CoA reductase (NAD+): U769_10185. Alternatively: Octanoyl-[acp] + NADP+ <=> trans-Oct-2-enoyl-[acp] + NADPH + H+ (R04959, EC 1.3.1.10). Catalysed by enoyl-[acyl-carrier protein] reductase I: U769_16645.
13) Octanoyl-[acp] + Malonyl-[acyl-carrier protein] <=> 3-Oxodecanoyl-[acp]. Octanoyl-[acp] + Malonyl-[acyl-carrier protein] <=> 3-Oxodecanoyl-[acp] + CO2 + Acyl-carrier protein (R04960, EC 2.3.1.179, 2.3.1.41). Catalysed by 3-oxoacyl-[acyl-carrier-protein] synthase I: U769_00520, U769_17700; 3-oxoacyl-[acyl-carrier-protein] synthase II: U769_10110, U769_18905.
14) 3-Oxodecanoyl-[acp] <=> (3R)-3-Hydroxydecanoyl-[acyl-carrier protein]. (3R)-3-Hydroxydecanoyl-[acyl-carrier protein] + NADP+ <=> 3-Oxodecanoyl-[acp] + NADPH (R04534, EC 1.1.1.100). Catalysed by 3-oxoacyl-[acyl-carrier protein] reductase: U769_00935, U769_04395, fabG, U769_18410, U769_26275, U769_30315.
15) (3R)-3-Hydroxydecanoyl-[acyl-carrier protein] <=> trans-Dec-2-enoyl-[acp]. (3R)-3-Hydroxydecanoyl-[acyl-carrier protein] <=> trans-Dec-2-enoyl-[acp] + H2O (R04535, EC 4.2.1.59). Catalysed by 3-hydroxyacyl-[acyl-carrier protein] dehydratase / trans-2-decenoyl-[acyl-carrier protein] isomerase: U769_17695; 3-hydroxyacyl-[acyl-carrier-protein] dehydratase: U769_06665.
16) trans-Dec-2-enoyl-[acp] <=> Decanoyl-[acp]. Decanoyl-[acp] + NAD+ <=> trans-Dec-2-enoyl-[acp] + NADH + H+ (R04961, EC 1.3.1.9). Catalysed by enoyl-[acyl-carrier protein] reductase I: U769_16645; enoyl-[acyl-carrier protein] reductase / trans-2-enoyl-CoA reductase (NAD+): U769_10185. Alternatively: Decanoyl-[acp] + NADP+ <=> trans-Dec-2-enoyl-[acp] + NADPH + H+ (R04962, EC 1.3.1.10). Catalysed by enoyl-[acyl-carrier protein] reductase I: U769_16645.
17) Decanoyl-[acp] + Malonyl-[acyl-carrier protein] <=> 3-Oxododecanoyl-[acp]. Decanoyl-[acp] + Malonyl-[acyl-carrier protein] <=> 3-Oxododecanoyl-[acp] + CO2 + Acyl-carrier protein (R04963, EC 2.3.1.179, 2.3.1.41). Catalysed by 3-oxoacyl-[acyl-carrier-protein] synthase I: U769_00520, U769_17700; 3-oxoacyl-[acyl-carrier-protein] synthase II: U769_10110, U769_18905.
18) 3-Oxododecanoyl-[acp] <=> (3R)-3-Hydroxydodecanoyl-[acyl-carrier protein]. (3R)-3-Hydroxydodecanoyl-[acyl-carrier protein] + NADP+ <=> 3-Oxododecanoyl-[acp] + NADPH + H+ (R04964, EC 1.1.1.100). Catalysed by 3-oxoacyl-[acyl-carrier protein] reductase: U769_00935, U769_04395, fabG, U769_18410, U769_26275, U769_30315.
19) (3R)-3-Hydroxydodecanoyl-[acyl-carrier protein] <=> trans-Dodec-2-enoyl-[acp]. (3R)-3-Hydroxydodecanoyl-[acyl-carrier protein] <=> trans-Dodec-2-enoyl-[acp] + H2O (R04965, EC 4.2.1.59). Catalysed by 3-hydroxyacyl-[acyl-carrier protein] dehydratase / trans-2-decenoyl-[acyl-carrier protein] isomerase: U769_17695; 3-hydroxyacyl-[acyl-carrier-protein] dehydratase: U769_06665.
20) trans-Dodec-2-enoyl-[acp] <=> Dodecanoyl-[acyl-carrier protein]. Dodecanoyl-[acyl-carrier protein] + NAD+ <=> trans-Dodec-2-enoyl-[acp] + NADH + H+ (R04724, EC 1.3.1.9). Catalysed by enoyl-[acyl-carrier protein] reductase I: U769_16645; enoyl-[acyl-carrier protein] reductase / trans-2-enoyl-CoA reductase (NAD+): U769_10185. Alternatively: Dodecanoyl-[acyl-carrier protein] + NADP+ <=> trans-Dodec-2-enoyl-[acp] + NADPH + H+ (R04725, EC 1.3.1.10). Catalysed by enoyl-[acyl-carrier protein] reductase I: U769_16645.
21) Dodecanoyl-[acyl-carrier protein] + Malonyl-[acyl-carrier protein] <=> 3-Oxotetradecanoyl-[acp]. Dodecanoyl-[acyl-carrier protein] + Malonyl-[acyl-carrier protein] <=> 3-Oxotetradecanoyl-[acp] + CO2 + Acyl-carrier protein (R04726, EC 2.3.1.179, 2.3.1.41). Catalysed by 3-oxoacyl-[acyl-carrier-protein] synthase I: U769_00520, U769_17700; 3-oxoacyl-[acyl-carrier-protein] synthase II: U769_10110, U769_18905.
22) 3-Oxotetradecanoyl-[acp] <=> (3R)-3-Hydroxytetradecanoyl-[acyl-carrier protein]. (3R)-3-Hydroxytetradecanoyl-[acyl-carrier protein] + NADP+ <=> 3-Oxotetradecanoyl-[acp] + NADPH + H+ (R04566, EC 1.1.1.100). Catalysed by 3-oxoacyl-[acyl-carrier protein] reductase: U769_00935, U769_04395, fabG, U769_18410, U769_26275, U769_30315.
23) (3R)-3-Hydroxytetradecanoyl-[acyl-carrier protein] <=> trans-Tetradec-2-enoyl-[acp]. (3R)-3-Hydroxytetradecanoyl-[acyl-carrier protein] <=> trans-Tetradec-2-enoyl-[acp] + H2O (R04568, EC 4.2.1.59). Catalysed by 3-hydroxyacyl-[acyl-carrier protein] dehydratase / trans-2-decenoyl-[acyl-carrier protein] isomerase: U769_17695; 3-hydroxyacyl-[acyl-carrier-protein] dehydratase: U769_06665.
24) trans-Tetradec-2-enoyl-[acp] <=> Tetradecanoyl-[acp]. Tetradecanoyl-[acp] + NAD+ <=> trans-Tetradec-2-enoyl-[acp] + NADH + H+ (R04966, EC 1.3.1.9). Catalysed by enoyl-[acyl-carrier protein] reductase I: U769_16645; enoyl-[acyl-carrier protein] reductase / trans-2-enoyl-CoA reductase (NAD+): U769_10185. Alternatively: Tetradecanoyl-[acp] + NADP+ <=> trans-Tetradec-2-enoyl-[acp] + NADPH + H+ (R04967, EC 1.3.1.10). Catalysed by enoyl-[acyl-carrier protein] reductase I: U769_16645.
25) Tetradecanoyl-[acp] + Malonyl-[acyl-carrier protein] <=> 3-Oxohexadecanoyl-[acp]. Tetradecanoyl-[acp] + Malonyl-[acyl-carrier protein] <=> 3-Oxohexadecanoyl-[acp] + CO2 + Acyl-carrier protein (R04968, EC 2.3.1.179, 2.3.1.41). Catalysed by 3-oxoacyl-[acyl-carrier-protein] synthase I: U769_00520, U769_17700; 3-oxoacyl-[acyl-carrier-protein] synthase II: U769_10110, U769_18905.
26) 3-Oxohexadecanoyl-[acp] <=> (3R)-3-Hydroxypalmitoyl-[acyl-carrier protein]. (3R)-3-Hydroxypalmitoyl-[acyl-carrier protein] + NADP+ <=> 3-Oxohexadecanoyl-[acp] + NADPH + H+ (R04543, EC 1.1.1.100). Catalysed by 3-oxoacyl-[acyl-carrier protein] reductase: U769_00935, U769_04395, fabG, U769_18410, U769_26275, U769_30315.
27) (3R)-3-Hydroxypalmitoyl-[acyl-carrier protein] <=> trans-Hexadec-2-enoyl-[acp]. (3R)-3-Hydroxypalmitoyl-[acyl-carrier protein] <=> trans-Hexadec-2-enoyl-[acp] + H2O (R04544, EC 4.2.1.59). Catalysed by 3-hydroxyacyl-[acyl-carrier protein] dehydratase / trans-2-decenoyl-[acyl-carrier protein] isomerase: U769_17695; 3-hydroxyacyl-[acyl-carrier-protein] dehydratase: U769_06665.
28) trans-Hexadec-2-enoyl-[acp] <=> Hexadecanoyl-[acp]. Hexadecanoyl-[acp] + NAD+ <=> trans-Hexadec-2-enoyl-[acp] + NADH + H+ (R04969, EC 1.3.1.9). Catalysed by enoyl-[acyl-carrier protein] reductase I: U769_16645; enoyl-[acyl-carrier protein] reductase / trans-2-enoyl-CoA reductase (NAD+): U769_10185. Alternatively: Hexadecanoyl-[acp] + NADP+ <=> trans-Hexadec-2-enoyl-[acp] + NADPH + H+ (R04970, EC 1.3.1.10). Catalysed by enoyl-[acyl-carrier protein] reductase I: U769_16645.

[beta-Oxidation (module M00087, complete in this genome)]
1) Palmitoyl-CoA <=> trans-Hexadec-2-enoyl-CoA. Palmitoyl-CoA + FAD <=> trans-Hexadec-2-enoyl-CoA + FADH2 (R01279, EC 1.3.8.7, 1.3.8.8, 1.3.99.-). Catalysed by acyl-CoA dehydrogenase: U769_12465, U769_14210, U769_18085, U769_21415, U769_27270, U769_27345; long-chain-acyl-CoA dehydrogenase: U769_19835, U769_23865; acyl-CoA dehydrogenase: U769_10935.
2) trans-Hexadec-2-enoyl-CoA <=> (S)-3-Hydroxyhexadecanoyl-CoA. (S)-3-Hydroxyhexadecanoyl-CoA <=> trans-Hexadec-2-enoyl-CoA + H2O (R04738, EC 4.2.1.17). Catalysed by enoyl-CoA hydratase: U769_06935, U769_17600; 3-hydroxyacyl-CoA dehydrogenase / enoyl-CoA hydratase / 3-hydroxybutyryl-CoA epimerase: U769_17035; 3-hydroxyacyl-CoA dehydrogenase / enoyl-CoA hydratase / 3-hydroxybutyryl-CoA epimerase / enoyl-CoA isomerase: fadB (U769_09860).
3) (S)-3-Hydroxyhexadecanoyl-CoA <=> 3-Oxopalmitoyl-CoA. (S)-3-Hydroxyhexadecanoyl-CoA + NAD+ <=> 3-Oxopalmitoyl-CoA + NADH + H+ (R04737, EC 1.1.1.35). Catalysed by 3-hydroxyacyl-CoA dehydrogenase / enoyl-CoA hydratase / 3-hydroxybutyryl-CoA epimerase: U769_17035; 3-hydroxyacyl-CoA dehydrogenase / enoyl-CoA hydratase / 3-hydroxybutyryl-CoA epimerase / enoyl-CoA isomerase: fadB.
4) 3-Oxopalmitoyl-CoA <=> Tetradecanoyl-CoA + Acetyl-CoA. Tetradecanoyl-CoA + Acetyl-CoA <=> CoA + 3-Oxopalmitoyl-CoA (R03991, EC 2.3.1.16). Catalysed by acetyl-CoA acyltransferase: U769_07520, fadA (U769_09865), U769_10240.
5) Tetradecanoyl-CoA <=> trans-Tetradec-2-enoyl-CoA. Tetradecanoyl-CoA + FAD <=> trans-Tetradec-2-enoyl-CoA + FADH2 (R03990, EC 1.3.8.7, 1.3.8.8, 1.3.99.-). Catalysed by acyl-CoA dehydrogenase: U769_12465, U769_14210, U769_18085, U769_21415, U769_27270, U769_27345; long-chain-acyl-CoA dehydrogenase: U769_19835, U769_23865; acyl-CoA dehydrogenase: U769_10935.
6) trans-Tetradec-2-enoyl-CoA <=> (S)-3-Hydroxytetradecanoyl-CoA. (S)-3-Hydroxytetradecanoyl-CoA <=> trans-Tetradec-2-enoyl-CoA + H2O (R04740, EC 4.2.1.17). Catalysed by enoyl-CoA hydratase: U769_06935, U769_17600; 3-hydroxyacyl-CoA dehydrogenase / enoyl-CoA hydratase / 3-hydroxybutyryl-CoA epimerase: U769_17035; 3-hydroxyacyl-CoA dehydrogenase / enoyl-CoA hydratase / 3-hydroxybutyryl-CoA epimerase / enoyl-CoA isomerase: fadB.
7) (S)-3-Hydroxytetradecanoyl-CoA <=> 3-Oxotetradecanoyl-CoA. (S)-3-Hydroxytetradecanoyl-CoA + NAD+ <=> 3-Oxotetradecanoyl-CoA + NADH (R04739, EC 1.1.1.35). Catalysed by 3-hydroxyacyl-CoA dehydrogenase / enoyl-CoA hydratase / 3-hydroxybutyryl-CoA epimerase: U769_17035; 3-hydroxyacyl-CoA dehydrogenase / enoyl-CoA hydratase / 3-hydroxybutyryl-CoA epimerase / enoyl-CoA isomerase: fadB.
8) 3-Oxotetradecanoyl-CoA <=> Lauroyl-CoA + Acetyl-CoA. Lauroyl-CoA + Acetyl-CoA <=> CoA + 3-Oxotetradecanoyl-CoA (R03858, EC 2.3.1.16). Catalysed by acetyl-CoA acyltransferase: U769_07520, fadA, U769_10240.
9) Lauroyl-CoA <=> 2-trans-Dodecenoyl-CoA. Lauroyl-CoA + FAD <=> 2-trans-Dodecenoyl-CoA + FADH2 (R03857, EC 1.3.8.7, 1.3.8.8, 1.3.99.-). Catalysed by acyl-CoA dehydrogenase: U769_12465, U769_14210, U769_18085, U769_21415, U769_27270, U769_27345; long-chain-acyl-CoA dehydrogenase: U769_19835, U769_23865; acyl-CoA dehydrogenase: U769_10935.
10) 2-trans-Dodecenoyl-CoA <=> (S)-3-Hydroxydodecanoyl-CoA. (S)-3-Hydroxydodecanoyl-CoA <=> 2-trans-Dodecenoyl-CoA + H2O (R04170, EC 4.2.1.17). Catalysed by enoyl-CoA hydratase: U769_06935, U769_17600; 3-hydroxyacyl-CoA dehydrogenase / enoyl-CoA hydratase / 3-hydroxybutyryl-CoA epimerase: U769_17035; 3-hydroxyacyl-CoA dehydrogenase / enoyl-CoA hydratase / 3-hydroxybutyryl-CoA epimerase / enoyl-CoA isomerase: fadB.
11) (S)-3-Hydroxydodecanoyl-CoA <=> 3-Oxododecanoyl-CoA. (S)-3-Hydroxydodecanoyl-CoA + NAD+ <=> 3-Oxododecanoyl-CoA + NADH + H+ (R04741, EC 1.1.1.35). Catalysed by 3-hydroxyacyl-CoA dehydrogenase / enoyl-CoA hydratase / 3-hydroxybutyryl-CoA epimerase: U769_17035; 3-hydroxyacyl-CoA dehydrogenase / enoyl-CoA hydratase / 3-hydroxybutyryl-CoA epimerase / enoyl-CoA isomerase: fadB.
12) 3-Oxododecanoyl-CoA <=> Decanoyl-CoA + Acetyl-CoA. Decanoyl-CoA + Acetyl-CoA <=> CoA + 3-Oxododecanoyl-CoA (R04742, EC 2.3.1.16). Catalysed by acetyl-CoA acyltransferase: U769_07520, fadA, U769_10240.
13) Decanoyl-CoA <=> trans-Dec-2-enoyl-CoA. Decanoyl-CoA + FAD <=> trans-Dec-2-enoyl-CoA + FADH2 (R04754, EC 1.3.8.7, 1.3.8.8, 1.3.99.-). Catalysed by acyl-CoA dehydrogenase: U769_12465, U769_14210, U769_18085, U769_21415, U769_27270, U769_27345; long-chain-acyl-CoA dehydrogenase: U769_19835, U769_23865; acyl-CoA dehydrogenase: U769_10935.
14) trans-Dec-2-enoyl-CoA <=> (S)-Hydroxydecanoyl-CoA. (S)-Hydroxydecanoyl-CoA <=> trans-Dec-2-enoyl-CoA + H2O (R04744, EC 4.2.1.17). Catalysed by enoyl-CoA hydratase: U769_06935, U769_17600; 3-hydroxyacyl-CoA dehydrogenase / enoyl-CoA hydratase / 3-hydroxybutyryl-CoA epimerase: U769_17035; 3-hydroxyacyl-CoA dehydrogenase / enoyl-CoA hydratase / 3-hydroxybutyryl-CoA epimerase / enoyl-CoA isomerase: fadB.
15) (S)-Hydroxydecanoyl-CoA <=> 3-Oxodecanoyl-CoA. Reaction R04743. No gene is listed for this step.
16) 3-Oxodecanoyl-CoA <=> Octanoyl-CoA + Acetyl-CoA. Octanoyl-CoA + Acetyl-CoA <=> CoA + 3-Oxodecanoyl-CoA (R03778, EC 2.3.1.16). Catalysed by acetyl-CoA acyltransferase: U769_07520, fadA, U769_10240.
17) Octanoyl-CoA <=> trans-Oct-2-enoyl-CoA. Octanoyl-CoA + FAD <=> trans-Oct-2-enoyl-CoA + FADH2 (R03777, EC 1.3.8.7, 1.3.8.8, 1.3.99.-). Catalysed by acyl-CoA dehydrogenase: U769_12465, U769_14210, U769_18085, U769_21415, U769_27270, U769_27345; long-chain-acyl-CoA dehydrogenase: U769_19835, U769_23865; acyl-CoA dehydrogenase: U769_10935.
18) trans-Oct-2-enoyl-CoA <=> (S)-3-Hydroxyoctanoyl-CoA. (S)-3-Hydroxyoctanoyl-CoA <=> trans-Oct-2-enoyl-CoA + H2O (R04746, EC 4.2.1.17). Catalysed by enoyl-CoA hydratase: U769_06935, U769_17600; 3-hydroxyacyl-CoA dehydrogenase / enoyl-CoA hydratase / 3-hydroxybutyryl-CoA epimerase: U769_17035; 3-hydroxyacyl-CoA dehydrogenase / enoyl-CoA hydratase / 3-hydroxybutyryl-CoA epimerase / enoyl-CoA isomerase: fadB.
19) (S)-3-Hydroxyoctanoyl-CoA <=> 3-Oxooctanoyl-CoA. (S)-3-Hydroxyoctanoyl-CoA + NAD+ <=> 3-Oxooctanoyl-CoA + NADH + H+ (R04745, EC 1.1.1.35). Catalysed by 3-hydroxyacyl-CoA dehydrogenase / enoyl-CoA hydratase / 3-hydroxybutyryl-CoA epimerase: U769_17035; 3-hydroxyacyl-CoA dehydrogenase / enoyl-CoA hydratase / 3-hydroxybutyryl-CoA epimerase / enoyl-CoA isomerase: fadB.
20) 3-Oxooctanoyl-CoA <=> Hexanoyl-CoA + Acetyl-CoA. Hexanoyl-CoA + Acetyl-CoA <=> CoA + 3-Oxooctanoyl-CoA (R04747, EC 2.3.1.16). Catalysed by acetyl-CoA acyltransferase: U769_07520, fadA, U769_10240.
21) Hexanoyl-CoA <=> trans-Hex-2-enoyl-CoA. Hexanoyl-CoA + FAD <=> trans-Hex-2-enoyl-CoA + FADH2 (R04751, EC 1.3.8.1, 1.3.8.7, 1.3.8.8, 1.3.99.-). Catalysed by butyryl-CoA dehydrogenase: U769_12455; acyl-CoA dehydrogenase: U769_12465, U769_14210, U769_18085, U769_21415, U769_27270, U769_27345; long-chain-acyl-CoA dehydrogenase: U769_19835, U769_23865; acyl-CoA dehydrogenase: U769_10935.
22) trans-Hex-2-enoyl-CoA <=> (S)-Hydroxyhexanoyl-CoA. (S)-Hydroxyhexanoyl-CoA <=> trans-Hex-2-enoyl-CoA + H2O (R04749, EC 4.2.1.17). Catalysed by enoyl-CoA hydratase: U769_06935, U769_17600; 3-hydroxyacyl-CoA dehydrogenase / enoyl-CoA hydratase / 3-hydroxybutyryl-CoA epimerase: U769_17035; 3-hydroxyacyl-CoA dehydrogenase / enoyl-CoA hydratase / 3-hydroxybutyryl-CoA epimerase / enoyl-CoA isomerase: fadB.
23) (S)-Hydroxyhexanoyl-CoA <=> 3-Oxohexanoyl-CoA. (S)-Hydroxyhexanoyl-CoA + NAD+ <=> 3-Oxohexanoyl-CoA + NADH + H+ (R04748, EC 1.1.1.35). Catalysed by 3-hydroxyacyl-CoA dehydrogenase / enoyl-CoA hydratase / 3-hydroxybutyryl-CoA epimerase: U769_17035; 3-hydroxyacyl-CoA dehydrogenase / enoyl-CoA hydratase / 3-hydroxybutyryl-CoA epimerase / enoyl-CoA isomerase: fadB.
24) 3-Oxohexanoyl-CoA <=> Butanoyl-CoA + Acetyl-CoA. Acetyl-CoA + Butanoyl-CoA <=> CoA + 3-Oxohexanoyl-CoA (R01177, EC 2.3.1.16, 2.3.1.9). Catalysed by acetyl-CoA C-acetyltransferase: U769_05215, U769_12450, U769_15275, U769_17040, U769_26270; acetyl-CoA acyltransferase: U769_07520, fadA, U769_10240.
25) Butanoyl-CoA <=> Crotonoyl-CoA. Butanoyl-CoA + FAD <=> FADH2 + Crotonoyl-CoA (R01175, EC 1.3.8.1, 1.3.8.7, 1.3.99.-). Catalysed by butyryl-CoA dehydrogenase: U769_12455; acyl-CoA dehydrogenase: U769_12465, U769_14210, U769_18085, U769_21415, U769_27270, U769_27345; acyl-CoA dehydrogenase: U769_10935.
26) Crotonoyl-CoA <=> (S)-3-Hydroxybutanoyl-CoA. (S)-3-Hydroxybutanoyl-CoA <=> Crotonoyl-CoA + H2O (R03026, EC 4.2.1.17). Catalysed by enoyl-CoA hydratase: U769_06935, U769_17600; 3-hydroxyacyl-CoA dehydrogenase / enoyl-CoA hydratase / 3-hydroxybutyryl-CoA epimerase: U769_17035; 3-hydroxyacyl-CoA dehydrogenase / enoyl-CoA hydratase / 3-hydroxybutyryl-CoA epimerase / enoyl-CoA isomerase: fadB.
27) (S)-3-Hydroxybutanoyl-CoA <=> Acetoacetyl-CoA. (S)-3-Hydroxybutanoyl-CoA + NAD+ <=> Acetoacetyl-CoA + NADH + H+ (R01975, EC 1.1.1.35). Catalysed by 3-hydroxyacyl-CoA dehydrogenase / enoyl-CoA hydratase / 3-hydroxybutyryl-CoA epimerase: U769_17035; 3-hydroxyacyl-CoA dehydrogenase / enoyl-CoA hydratase / 3-hydroxybutyryl-CoA epimerase / enoyl-CoA isomerase: fadB.
28) Acetoacetyl-CoA <=> Acetyl-CoA. 2 Acetyl-CoA <=> CoA + Acetoacetyl-CoA (R00238, EC 2.3.1.16, 2.3.1.9). Catalysed by acetyl-CoA C-acetyltransferase: U769_05215, U769_12450, U769_15275, U769_17040, U769_26270; acetyl-CoA acyltransferase: U769_07520, fadA, U769_10240.

[Citrate cycle (TCA cycle, Krebs cycle) (module M00009, complete in this genome)]
1) Acetyl-CoA + Oxaloacetate <=> Citrate. Citrate + CoA <=> Acetyl-CoA + H2O + Oxaloacetate (R00351, EC 2.3.3.1, 2.3.3.5). Catalysed by citrate synthase: gltA (U769_17840); 2-methylcitrate synthase: U769_22180.
2) Citrate <=> Isocitrate. Citrate <=> cis-Aconitate + H2O (R01325, EC 4.2.1.3). Catalysed by aconitate hydratase: U769_17945; aconitate hydratase 2 / 2-methylisocitrate dehydratase: U769_16780. Then: Isocitrate <=> cis-Aconitate + H2O (R01900, EC 4.2.1.3). Catalysed by aconitate hydratase: U769_17945; aconitate hydratase 2 / 2-methylisocitrate dehydratase: U769_16780. Alternatively: Citrate <=> Isocitrate (R01324, EC 4.2.1.3). Catalysed by aconitate hydratase: U769_17945; aconitate hydratase 2 / 2-methylisocitrate dehydratase: U769_16780.
3) Isocitrate <=> 2-Oxoglutarate. Isocitrate + NADP+ <=> Oxalosuccinate + NADPH + H+ (R01899, EC 1.1.1.42). Catalysed by isocitrate dehydrogenase: U769_12050, U769_12055. Then: Oxalosuccinate <=> 2-Oxoglutarate + CO2 (R00268, EC 1.1.1.42). Catalysed by isocitrate dehydrogenase: U769_12050, U769_12055. Alternatively: Isocitrate + NADP+ <=> 2-Oxoglutarate + CO2 + NADPH + H+ (R00267, EC 1.1.1.42). Catalysed by isocitrate dehydrogenase: U769_12050, U769_12055.
4) 2-Oxoglutarate + Enzyme N6-(lipoyl)lysine => [Dihydrolipoyllysine-residue succinyltransferase] S-succinyldihydrolipoyllysine. 2-Oxoglutarate + Thiamin diphosphate <=> 3-Carboxy-1-hydroxypropyl-ThPP + CO2 (R00621, EC 1.2.4.2). Catalysed by 2-oxoglutarate dehydrogenase E1 component: U769_17815. Then: 3-Carboxy-1-hydroxypropyl-ThPP + Enzyme N6-(lipoyl)lysine <=> [Dihydrolipoyllysine-residue succinyltransferase] S-succinyldihydrolipoyllysine + Thiamin diphosphate (R03316, EC 1.2.4.2). Catalysed by 2-oxoglutarate dehydrogenase E1 component: U769_17815. Alternatively: 2-Oxoglutarate + Enzyme N6-(lipoyl)lysine <=> [Dihydrolipoyllysine-residue succinyltransferase] S-succinyldihydrolipoyllysine + CO2 (R01700, EC 1.2.4.2). Catalysed by 2-oxoglutarate dehydrogenase E1 component: U769_17815.
5) [Dihydrolipoyllysine-residue succinyltransferase] S-succinyldihydrolipoyllysine => Succinyl-CoA + Enzyme N6-(dihydrolipoyl)lysine. Succinyl-CoA + Enzyme N6-(dihydrolipoyl)lysine <=> CoA + [Dihydrolipoyllysine-residue succinyltransferase] S-succinyldihydrolipoyllysine (R02570, EC 2.3.1.61). Catalysed by 2-oxoglutarate dehydrogenase E2 component (dihydrolipoamide succinyltransferase): U769_17810.
6) Enzyme N6-(dihydrolipoyl)lysine <=> Enzyme N6-(lipoyl)lysine. Enzyme N6-(dihydrolipoyl)lysine + NAD+ <=> Enzyme N6-(lipoyl)lysine + NADH + H+ (R07618, EC 1.8.1.4). Catalysed by dihydrolipoyl dehydrogenase: U769_13955, U769_17805, U769_26505.
7) Succinyl-CoA <=> Succinate. ATP + Succinate + CoA <=> ADP + Orthophosphate + Succinyl-CoA (R00405, EC 6.2.1.5). Catalysed by succinyl-CoA synthetase alpha subunit: U769_17795; succinyl-CoA synthetase beta subunit: sucC (U769_17800). Alternatively: Succinyl-CoA + Acetate <=> Acetyl-CoA + Succinate (R10343, EC 2.8.3.18). Catalysed by succinyl-CoA:acetate CoA-transferase: U769_29920.
8) Succinate <=> Fumarate. Quinone + Succinate <=> Hydroquinone + Fumarate (R02164, EC 1.3.5.1). Catalysed by succinate dehydrogenase flavoprotein subunit: sdhA (U769_17825); succinate dehydrogenase iron-sulfur subunit: sdhB (U769_17820); succinate dehydrogenase cytochrome b subunit: U769_17835; succinate dehydrogenase membrane anchor subunit: U769_17830.
9) Fumarate <=> (S)-Malate. (S)-Malate <=> Fumarate + H2O (R01082, EC 4.2.1.2). Catalysed by fumarate hydratase, class I: U769_23340; fumarate hydratase, class II: fumC (U769_21545), U769_24040.
10) (S)-Malate <=> Oxaloacetate. (S)-Malate + Quinone <=> Oxaloacetate + Hydroquinone (R00361, EC 1.1.5.4). Catalysed by malate dehydrogenase (quinone): U769_07530, U769_25410.

[Tetrahydrofolate biosynthesis, GTP => THF (module M00126, complete in this genome)]
1) GTP <=> Formamidopyrimidine nucleoside triphosphate. GTP + H2O <=> Formamidopyrimidine nucleoside triphosphate (R00428, EC 3.5.4.16). Catalysed by GTP cyclohydrolase IA: U769_07605, U769_17360; GTP cyclohydrolase IB: U769_30390.
2) Formamidopyrimidine nucleoside triphosphate <=> 2,5-Diaminopyrimidine nucleoside triphosphate. Formamidopyrimidine nucleoside triphosphate + H2O <=> 2,5-Diaminopyrimidine nucleoside triphosphate + Formate (R05046, EC 3.5.4.16). Catalysed by GTP cyclohydrolase IA: U769_07605, U769_17360; GTP cyclohydrolase IB: U769_30390.
3) 2,5-Diaminopyrimidine nucleoside triphosphate <=> 2,5-Diamino-6-(5'-triphosphoryl-3',4'-trihydroxy-2'-oxopentyl)-amino-4-oxopyrimidine (R05048, EC 3.5.4.16). Catalysed by GTP cyclohydrolase IA: U769_07605, U769_17360; GTP cyclohydrolase IB: U769_30390.
4) 2,5-Diamino-6-(5'-triphosphoryl-3',4'-trihydroxy-2'-oxopentyl)-amino-4-oxopyrimidine <=> 7,8-Dihydroneopterin 3'-triphosphate. 7,8-Dihydroneopterin 3'-triphosphate + H2O <=> 2,5-Diamino-6-(5'-triphosphoryl-3',4'-trihydroxy-2'-oxopentyl)-amino-4-oxopyrimidine (R04639, EC 3.5.4.16). Catalysed by GTP cyclohydrolase IA: U769_07605, U769_17360; GTP cyclohydrolase IB: U769_30390.
5) 7,8-Dihydroneopterin 3'-triphosphate <=> Dihydroneopterin phosphate. Reaction R04638. No gene is listed for this step.
6) Dihydroneopterin phosphate <=> 7,8-Dihydroneopterin. Reaction R04621. No gene is listed for this step.
Alternative to steps 5-6: 7,8-Dihydroneopterin 3'-triphosphate <=> 7,8-Dihydroneopterin. 7,8-Dihydroneopterin 3'-triphosphate + 3 H2O <=> 7,8-Dihydroneopterin + 3 Orthophosphate (R04620, EC 3.1.3.1). Catalysed by alkaline phosphatase: U769_08380; alkaline phosphatase D: U769_05305.
7) 7,8-Dihydroneopterin <=> 6-(Hydroxymethyl)-7,8-dihydropterin. 7,8-Dihydroneopterin <=> Glycolaldehyde + 6-(Hydroxymethyl)-7,8-dihydropterin (R03504, EC 4.1.2.25). Catalysed by 7,8-dihydroneopterin aldolase/epimerase/oxygenase: folB (U769_02980).
8) 6-(Hydroxymethyl)-7,8-dihydropterin <=> 6-Hydroxymethyl-7,8-dihydropterin diphosphate. ATP + 6-(Hydroxymethyl)-7,8-dihydropterin <=> AMP + 6-Hydroxymethyl-7,8-dihydropterin diphosphate (R03503, EC 2.7.6.3). Catalysed by 2-amino-4-hydroxy-6-hydroxymethyldihydropteridine diphosphokinase: U769_02985, U769_25970.
9) From the product of step 7: 6-(Hydroxymethyl)-7,8-dihydropterin <=> Dihydropteroate. 6-(Hydroxymethyl)-7,8-dihydropterin + 4-Aminobenzoate <=> Dihydropteroate + H2O (R03066, EC 2.5.1.15). Catalysed by dihydropteroate synthase: folP (U769_26090).
10) From the product of step 8: 6-Hydroxymethyl-7,8-dihydropterin diphosphate <=> Dihydropteroate. 6-Hydroxymethyl-7,8-dihydropterin diphosphate + 4-Aminobenzoate <=> Diphosphate + Dihydropteroate (R03067, EC 2.5.1.15). Catalysed by dihydropteroate synthase: folP.
11) Dihydropteroate <=> Dihydrofolate. ATP + Dihydropteroate + L-Glutamate <=> ADP + Orthophosphate + Dihydrofolate (R02237, EC 6.3.2.12, 6.3.2.17). Catalysed by dihydrofolate synthase / folylpolyglutamate synthase: U769_09345.
12) Dihydrofolate <=> Tetrahydrofolate. Tetrahydrofolate + NAD+ <=> Dihydrofolate + NADH + H+ (R00936, EC 1.5.1.3). Catalysed by dihydrofolate reductase: U769_01800; dihydromonapterin reductase / dihydrofolate reductase: U769_07610. Alternatively: Tetrahydrofolate + NADP+ <=> Dihydrofolate + NADPH + H+ (R00939, EC 1.5.1.3). Catalysed by dihydrofolate reductase: U769_01800; dihydromonapterin reductase / dihydrofolate reductase: U769_07610.

[De novo purine biosynthesis, PRPP + glutamine => IMP (module M00048, complete in this genome)]
1) 5-Phospho-alpha-D-ribose 1-diphosphate + L-Glutamine <=> 5-Phosphoribosylamine. 5-Phosphoribosylamine + Diphosphate + L-Glutamate <=> L-Glutamine + 5-Phospho-alpha-D-ribose 1-diphosphate + H2O (R01072, EC 2.4.2.14). Catalysed by amidophosphoribosyltransferase: U769_09360.
2) 5-Phosphoribosylamine <=> 5'-Phosphoribosylglycinamide. ATP + 5-Phosphoribosylamine + Glycine <=> ADP + Orthophosphate + 5'-Phosphoribosylglycinamide (R04144, EC 6.3.4.13). Catalysed by phosphoribosylamine---glycine ligase: U769_26635.
3) 5'-Phosphoribosylglycinamide <=> 5'-Phosphoribosyl-N-formylglycinamide. 10-Formyltetrahydrofolate + 5'-Phosphoribosylglycinamide <=> Tetrahydrofolate + 5'-Phosphoribosyl-N-formylglycinamide (R04325, EC 2.1.2.2). Catalysed by phosphoribosylglycinamide formyltransferase 1: purN (U769_21065). Alternatively: Formate + ATP + 5'-Phosphoribosylglycinamide <=> ADP + Orthophosphate + 5'-Phosphoribosyl-N-formylglycinamide (R06974, EC 6.3.1.21). Catalysed by phosphoribosylglycinamide formyltransferase 2: purT (U769_06120).
4) 5'-Phosphoribosyl-N-formylglycinamide <=> 2-(Formamido)-N1-(5'-phosphoribosyl)acetamidine. ATP + 5'-Phosphoribosyl-N-formylglycinamide + L-Glutamine + H2O <=> ADP + Orthophosphate + 2-(Formamido)-N1-(5'-phosphoribosyl)acetamidine + L-Glutamate (R04463, EC 6.3.5.3). Catalysed by phosphoribosylformylglycinamidine synthase: U769_06060.
